1230734.0 (lanl/friendlyNets): genome-scale metabolic model of Clostridiales bacterium S5-A14a
File 1230734.0.xml in the GitHub repository lanl/friendlyNets.

The model has 723 reactions, 718 metabolites and 357 genes. Metabolites by compartment: cytosol 639, extracellular space 79.
The model file names no subsystems; reactions are grouped by the subsystem or pathway that their identifiers have in BiGG, VMH, KEGG or MetaCyc, so a group may be only a fragment of its pathway.

Subsystems (reactions, genes):
- Reactions with no subsystem: 147, 113
- Transport: 87, 49
- Exchange and demand reactions: 82, 0
- Purine metabolism: 51, 31
- Pyrimidine metabolism: 50, 28
- Porphyrin and chlorophyll metabolism: 29, 19
- Glycine, serine and threonine metabolism: 15, 14
- Nicotinate and nicotinamide metabolism: 15, 10
- Cysteine and methionine metabolism: 13, 13
- Ubiquinone and other terpenoid-quinone biosynthesis: 11, 2
- Terpenoid backbone biosynthesis: 10, 5
- Pentose phosphate pathway: 10, 9
- Pantothenate and CoA biosynthesis: 9, 4
- Arginine and proline metabolism: 9, 5
- Riboflavin metabolism: 8, 4
- Phenylalanine, tyrosine and tryptophan biosynthesis: 8, 4
- Glycolysis / Gluconeogenesis: 8, 9
- One carbon pool by folate: 8, 6
- Alanine, aspartate and glutamate metabolism: 7, 8
- Amino sugar and nucleotide sugar metabolism: 7, 2
- Peptidoglycan biosynthesis: 6, 4
- Histidine metabolism: 5, 5
- Citrate cycle (TCA cycle): 5, 4
- Lysine biosynthesis: 5, 3
- Pyruvate metabolism: 5, 5
- Methane metabolism: 4, 3
- Propanoate metabolism: 4, 6
- Biotin metabolism: 4, 1
- Lysine degradation: 4, 5
- Nitrogen metabolism: 3, 1
- Folate biosynthesis: 3, 2
- Glycerophospholipid metabolism: 3, 1
- Carbon fixation in photosynthetic organisms: 3, 4
- Butanoate metabolism: 3, 5
- Fatty acid biosynthesis: 3, 3
- D-Glutamine and D-glutamate metabolism: 3, 3
- Glutathione metabolism: 3, 2
- Glycerolipid metabolism: 3, 4
- beta-Alanine metabolism: 3, 3
- superpathway of chorismate metabolism: 3, 0
- ubiquinol-8 biosynthesis (eukaryotic): 3, 0
- glycine biosynthesis II: 3, 0
- mevalonate pathway III (archaea): 3, 0
- Taurine and hypotaurine metabolism: 2, 2
- Phenylalanine metabolism: 2, 4
- Galactose metabolism: 2, 2
- Fructose and mannose metabolism: 2, 2
- adenosylcobalamin biosynthesis II (aerobic): 2, 1
- D-Alanine metabolism: 2, 2
- Vitamin B6 metabolism: 2, 2
- Synthesis and degradation of ketone bodies: 2, 2
- Sulfur metabolism: 2, 1
- Thiamine metabolism: 2, 1
- long-chain fatty acid activation: 2, 2
- L-histidine degradation II: 2, 0
- L-methionine biosynthesis I: 2, 0
- Biosynthesis of siderophore group nonribosomal peptides: 1, 1
- Benzoate degradation: 1, 1
- Glyoxylate and dicarboxylate metabolism: 1, 1
- Pentose and glucuronate interconversions: 1, 1
- Streptomycin biosynthesis: 1, 1
- Fatty Acid Degradation: 1, 1
- Aminoacyl-tRNA biosynthesis: 1, 1
- rubber biosynthesis: 1, 1
- ophiobolin F biosynthesis: 1, 1
- aerobic respiration I (cytochrome c): 1, 2
- Fatty acid elongation: 1, 1
- Lipopolysaccharide biosynthesis: 1, 1
- 9-decynoate biosynthesis: 1, 1
- sedoheptulose bisphosphate bypass: 1, 1
- S-methyl-5'-thioadenosine degradation III: 1, 1
- methylerythritol phosphate pathway I: 1, 1
- Valine, leucine and isoleucine biosynthesis: 1, 0
- Tryptophan metabolism: 1, 0
- L-lysine degradation VII: 1, 0
- poly(ribitol phosphate) wall teichoic acid biosynthesis I (B. subtilis): 1, 0
- Starch and sucrose metabolism: 1, 0
- enterobacterial common antigen biosynthesis: 1, 0
- pyridoxal 5'-phosphate biosynthesis II: 1, 0
- adenosylcobalamin biosynthesis I (anaerobic): 1, 0
- Tyrosine metabolism: 1, 0
- mixed acid fermentation: 1, 0
- dissimilatory sulfate reduction II (to thiosulfate): 1, 0
- L-cysteine degradation II: 1, 0
- ATP biosynthesis: 1, 0

Biomass reaction biomass: 0.00719528 Mn2+ + 0.0544956 L-Tryptophan + 0.00309563 glycerol teichoic acid (n=45), linked, unsubstituted + 0.0251172 Phosphatidylglycerol dioctadecanoyl + 0.00309563 Stearoyllipoteichoic acid (n=24), linked, unsubstituted + 0.00719528 Sulfate + 0.00309563 Stearoyllipoteichoic acid (n=24), linked, glucose substituted + 0.00719528 Heme + 0.0251172 Stearoylcardiolipin (B. subtilis) + 0.00309563 Stearoyllipoteichoic acid (n=24), linked, N-acetyl-D-glucosamine + 0.00719528 TPP + 0.00309563 glycerol teichoic acid (n=45), linked, D-ala substituted + 0.00309563 tcam + 0.00719528 Ca2+ + 0.307716 L-Valine + 0.00309563 Stearoyllipoteichoic acid (n=24), linked, D-alanine substituted + 0.270429 L-Isoleucine + 0.00309563 glycerol teichoic acid (n=45), linked, glucose substituted + 0.00719528 Pyridoxal phosphate + 0.00719528 2-Demethylmenaquinone 8 + 0.0116907 dGTP + 0.00719528 S-Adenosyl-L-methionine + 0.409331 Glycine + 0.176189 L-Phenylalanine + RNA transcription + Protein biosynthesis + 0.00719528 Siroheme + 0.161028 L-Proline + 0.00719528 Calomide + 0.00719528 Tetrahydrofolate + 0.00719528 FAD + 0.0151845 TTP + 0.0424026 GTP + 0.11104 L-Tyrosine + 0.186842 L-Threonine + 0.267561 L-Alanine + 0.0261242 CTP + 0.261005 L-Glutamine + 0.0251172 phosphatidylethanolamine dioctadecanoyl + 41.2914 ATP + 0.00719528 NADP + 0.056954 L-Cysteine + 0.00719528 Fe2+ + 0.00719528 BIOT + 0.193398 L-Arginine + 0.00719528 Putrescine + 0.34746 L-Leucine + 0.00719528 UDP-N-acetylglucosamine + 0.00719528 CoA + 0.00719528 ACP + 0.00719528 Spermidine + 0.148326 L-Aspartate + 0.00719528 Mg + 0.00309563 Bactoprenyl diphosphate + 0.00719528 NAD + DNA replication + 0.261005 L-Glutamate + 0.00309563 Peptidoglycan polymer (n subunits) + 0.0151845 dATP + 0.00719528 FMN + 0.00719528 K+ + 0.216753 L-Serine + 0.00719528 GSH + 0.00719528 Zn2+ + 0.00719528 Menaquinone 8 + 0.148326 L-Asparagine + 41.257 H+ + 0.0819482 L-Histidine + 0.113498 L-Methionine + 0.00719528 Cl- + 0.0116907 dCTP + 0.00719528 Riboflavin + 0.0282247 UTP + 0.00719528 5-Methyltetrahydrofolate + 0.00719528 fe3 + 0.323695 L-Lysine + 0.00719528 10-Formyltetrahydrofolate + 0.00719528 Ubiquinone-8 + 0.00719528 Co2+ + 0.00719528 Cu2+ => 0.00719528 apo-ACP + Biomass + 0.00719528 Cobinamide + 41.2498 Phosphate + 0.00719528 Dimethylbenzimidazole + 41.257 ADP + 0.0123825 Peptidoglycan polymer (n-1 subunits) + 45.354 H2O + 0.184897 PPi